bin_196 (David-Lee86/min-com-choc): D-erythronate degradation II
Organism: an organism or community that the file does not name
4 reactions and 5 genes.

reaction | equation | compartment | EC | gene rule | PMID
RXN-18591 | D-erythronate + NAD+ → 2-dehydro-D-erythronate + NADH + H+ | cytosol | - | - | -
RXN-18593 | 2-dehydro-D-erythronate ⇌ 3-dehydro-D-erythronate | cytosol | - | (bin_196_contig90_11171_11518_+) or (bin_196_contig90_10888_11133_+) | -
RXN-18594 | ATP + 3-dehydro-D-erythronate → ADP + 3-dehydro-4-phospho-D-erythronate + H+ | cytosol | - | - | -
RXN-18589 | 3-dehydro-4-phospho-D-erythronate + H+ → glycerone phosphate + CO2 | cytosol | - | (bin_196_contig47_4066_4602_-) or (bin_196_contig90_5798_6085_+) or (bin_196_contig90_5557_5709_+) | -

Genes: bin_196_contig90_11171_11518_+, bin_196_contig90_10888_11133_+, bin_196_contig47_4066_4602_-, bin_196_contig90_5798_6085_+, bin_196_contig90_5557_5709_+